Nitrogen metabolism in Ehrlichia chaffeensis str. West Paces
Subsystem of 1249650.3 (emmamglass/PATHGENN), a genome-scale metabolic model of Ehrlichia chaffeensis str. West Paces. It holds 7 reactions and 7 genes.
The model file names no subsystems; reactions are grouped by the subsystem or pathway that their identifiers have in BiGG, VMH, KEGG or MetaCyc, so a group may be only a fragment of its pathway.
Gene identifiers with a prefix, such as echa:ECHHL_0438, appear to be sequence matches in KEGG and can belong to other species.

- Carbamate + ATP <=> ADP + Carbamoylphosphate in the cytosol. ATP:carbamate phosphotransferase (EC 2.7.2.2), encoded by echa:ECHHL_0438 or haxi:HAALTHF_04080n or ech:ECH_0378.
- Ethylnitronate + O2 + H+ + FMNH2 <=> H2O + FMN + Acetaldehyde + Nitrite in the cytosol. ethylnitronate:oxygen 2-oxidoreductase (nitrite-forming) (EC 1.13.12.16), encoded by ech:ECH_0237.
- Nitrite + Cytochrome c2+ + H+ <=> Cytochrome c3+ + NO + H2O in the cytosol. Nitrite Reductase (No-Forming) (EC 1.7.2.1), encoded by oca:OCAR_7249.
- 2 H2O + NH3 + 6 Cytochrome c3+ <=> 7 H+ + Nitrite + 6 Cytochrome c2+ in the cytosol. ammonia:ferricytochrome-c oxidoreductase (EC 1.7.2.2), encoded by pdag:4362423_01339.
- Oxidized azurin + H2O + NO <=> Reduced azurin + H+ + Nitrite in the cytosol. Nitric-Oxide:Oxidized Azurin Oxidoreductase (EC 1.7.2.1), encoded by oca:OCAR_7249.
- 3 NADH + 4 H+ + Nitrite => NH4OH + H2O + 3 NAD in the cytosol. ammonium-hydroxide:NADP+ oxidoreductase (EC 1.7.1.4), encoded by aprs:BI364_15200.
- 16 H2O + 16 ATP + N2 + 8 Reducedferredoxin <=> 16 ADP + 16 Phosphate + 2 NH3 + 6 H+ + 8 Oxidizedferredoxin + H2 in the cytosol. reduced ferredoxin:dinitrogen oxidoreductase (ATP-hydrolysing) (EC 1.18.6.1), no gene assigned.